AGORA 1.03 Propionibacterium freudenreichii subsp. shermanii CIRM-BIA1: Nitrogen metabolism
Organism: Propionibacterium freudenreichii subsp. shermanii CIRM-BIA1
3 reactions and 4 genes.

1. Nitrous-oxide:(acceptor) oxidoreductase (NO-forming) (N2OO)
   2 Nitric oxide [extracellular space] + Ubiquinol-8 [cytosol] <-> Water [extracellular space] + Nitrous oxide [extracellular space] + Ubiquinone-8 [cytosol]
   Genes: g.3231.peg.664

2. Nitrate reductase (Ubiquinol-8) (NO3R1)
   2 proton [cytosol] + Nitrate [cytosol] + Ubiquinol-8 [cytosol] -> Water [cytosol] + 2 proton [extracellular space] + Nitrite [cytosol] + Ubiquinone-8 [cytosol]
   Genes: unknown gene and g.3231.peg.1254 and g.3231.peg.1512 and g.3231.peg.1634

3. Nitrate reductase (Menaquinol-8) (NO3R2)
   2 proton [cytosol] + Menaquinol 8 [cytosol] + Nitrate [cytosol] -> Water [cytosol] + 2 proton [extracellular space] + Menaquinone 8 [cytosol] + Nitrite [cytosol]
   Genes: unknown gene and g.3231.peg.1254 and g.3231.peg.1512 and g.3231.peg.1634

Genes: g.3231.peg.664, g.3231.peg.1254, g.3231.peg.1512, g.3231.peg.1634